One subsystem of Escherichia_18 (cgj-tang/MAMBO_MCMC_run), a genome-scale metabolic model of an organism or community that the file does not name: 74 reactions and 57 genes.
The model file names no subsystems; reactions are grouped by the subsystem or pathway that their identifiers have in BiGG, VMH, KEGG or MetaCyc, so a group may be only a fragment of its pathway.

1. Ribonucleotide reductase: ATP, EC 1.17.4.2
   ATP + trdrd => H2O + dATP + trdox  (cytosol_0)
   Genes: kb|g.1445.peg.3591

2. ATP:nucleoside-diphosphate phosphatransferase, EC 2.7.4.6
   ATP + dADP <=> ADP + dATP  (cytosol_0)
   Genes: kb|g.1445.peg.1769

3. allantoate amidinohydrolase (decarboxylating), EC 3.5.3.9
   H2O + 2 H+ + Allantoate => CO2 + NH3 + Ureidoglycine  (cytosol_0)
   Genes: kb|g.1445.peg.4440

4. Ureidoglycine aminohydrolase, EC 3.5.3.-, 3.5.3.26
   H2O + Ureidoglycine <=> NH3 + Ureidoglycolate  (cytosol_0)
   Genes: kb|g.1445.peg.4440

5. Ureidoglycolate amidohydrolase (decarboxylating), EC 3.5.1.116, 3.5.3.19
   H2O + 2 H+ + Ureidoglycolate => CO2 + 2 NH3 + Glyoxalate  (cytosol_0)
   Genes: kb|g.1445.peg.4408

6. (S)-Ureidoglycolate:NAD+ oxidoreductase, EC 1.1.1.154, 1.1.1.350
   NAD + Ureidoglycolate <=> NADH + H+ + Oxalurate  (cytosol_0)
   Genes: kb|g.1445.peg.4196

7. (S)-Ureidoglycolate:NADP+ oxidoreductase, EC 1.1.1.154
   NADP + Ureidoglycolate <=> NADPH + H+ + Oxalurate  (cytosol_0)
   Genes: kb|g.1445.peg.4196

8. ATP:sulfate adenylyltransferase, EC 2.7.7.4
   ATP + Sulfate + H+ <=> PPi + APS  (cytosol_0)
   Genes: (kb|g.1445.peg.1717) or (kb|g.1445.peg.1607)

9. ATP:adenylylsulfate 3'-phosphotransferase, EC 2.7.1.25
   ATP + APS <=> ADP + 3-phosphoadenylylsulfate  (cytosol_0)
   Genes: kb|g.1445.peg.1559

10. ATP:GTP 3'-pyrophosphotransferase, EC 2.7.6.5
   ATP + GTP <=> AMP + Guanosine 5'-triphosphate,3'-diphosphate  (cytosol_0)
   Genes: (kb|g.1445.peg.2219) or (kb|g.1445.peg.1728)

11. Guanosine 3'-diphosphate 5'-triphosphate 5'-phosphohydrolase, EC 3.6.1.11, 3.6.1.40
   H2O + Guanosine 5'-triphosphate,3'-diphosphate => Phosphate + H+ + Guanosine 3',5'-bis(diphosphate)  (cytosol_0)
   Genes: kb|g.1445.peg.3233

12. Guanosine-3',5'-bis(diphosphate) 3'-pyrophosphohydrolase, EC 3.1.7.2
   H2O + Guanosine 3',5'-bis(diphosphate) => PPi + GDP  (cytosol_0)
   Genes: kb|g.1445.peg.2219

13. Ribonucleotide reductase: ADP, EC 1.17.4.1
   ADP + trdrd => H2O + dADP + trdox  (cytosol_0)
   Genes: (kb|g.1445.peg.1132) or (kb|g.1445.peg.1052) or ((kb|g.1445.peg.1971) and (kb|g.1445.peg.1081) and (kb|g.1445.peg.1796))

14. ATP:AMP phosphotransferase, EC 2.7.4.11, 2.7.4.3
   ATP + dAMP <=> ADP + dADP  (cytosol_0)
   Genes: kb|g.1445.peg.3984

15. 2'-Deoxyadenosine 5'-monophosphate phosphohydrolase, EC 3.1.3.5
   H2O + dAMP => Phosphate + H+ + Deoxyadenosine  (cytosol_0)
   Genes: kb|g.1445.peg.3322

16. Deoxyadenosine aminohydrolase, EC 3.5.4.4
   H2O + H+ + Deoxyadenosine => NH3 + Deoxyinosine  (cytosol_0)
   Genes: kb|g.1445.peg.43

17. Deoxyinosine:orthophosphate ribosyltransferase, EC 2.4.2.1, 2.4.2.4
   Phosphate + H+ + Deoxyinosine <=> HYXN + deoxyribose-1-phosphate  (cytosol_0)
   Genes: (kb|g.1445.peg.1395) or (kb|g.1445.peg.3412)

18. Xanthine:NAD+ oxidoreductase, EC 1.17.1.4
   H2O + NAD + HYXN <=> NADH + H+ + XAN  (cytosol_0)
   Genes: (kb|g.1445.peg.1327) or (kb|g.1445.peg.1226) or (kb|g.1445.peg.1553)

19. Xanthosine:orthophosphate ribosyltransferase, EC 2.4.2.-, 2.4.2.1
   Phosphate + H+ + Xanthosine <=> XAN + Ribose 1-phosphate  (cytosol_0)
   Genes: (kb|g.1445.peg.1395) or (kb|g.1445.peg.3412)

20. xanthine:NAD+ oxidoreductase, EC 1.1.1.204, 1.17.1.4
   H2O + NAD + XAN => NADH + H+ + Urate  (cytosol_0)
   Genes: (kb|g.1445.peg.1327) and (kb|g.1445.peg.1226) and (kb|g.1445.peg.1553)

21. Xanthosine ribohydrolase, EC 3.2.2.1, 3.2.2.8
   H2O + Xanthosine <=> D-Ribose + XAN  (cytosol_0)
   Genes: (kb|g.1445.peg.4273) or (kb|g.1445.peg.1540) or (kb|g.1445.peg.2086)

22. Adenosine ribohydrolase, EC 3.2.2.1, 3.2.2.7, 3.2.2.8
   H2O + Adenosine <=> D-Ribose + Adenine  (cytosol_0)
   Genes: (kb|g.1445.peg.4273) or (kb|g.1445.peg.1540) or (kb|g.1445.peg.2086)

23. Inosine ribohydrolase, EC 3.2.2.1, 3.2.2.2, 3.2.2.8
   H2O + Inosine <=> D-Ribose + HYXN  (cytosol_0)
   Genes: (kb|g.1445.peg.4273) or (kb|g.1445.peg.1540) or (kb|g.1445.peg.2086)

24. Guanosine ribohydrolase, EC 3.2.2.1, 3.2.2.8
   H2O + Guanosine <=> D-Ribose + Guanine  (cytosol_0)
   Genes: (kb|g.1445.peg.4273) or (kb|g.1445.peg.1540) or (kb|g.1445.peg.2086)

25. Deoxyguanosine:orthophosphate ribosyltransferase, EC 2.4.2.1, 2.4.2.4
   Phosphate + H+ + Deoxyguanosine <=> Guanine + deoxyribose-1-phosphate  (cytosol_0)
   Genes: (kb|g.1445.peg.1395) or (kb|g.1445.peg.3412)

26. GMP:pyrophosphate phosphoribosyltransferase, EC 2.4.2.22, 2.4.2.7, 2.4.2.8
   PRPP + Guanine => PPi + GMP  (cytosol_0)
   Genes: kb|g.1445.peg.1902

27. ATP:(d)GMP phosphotransferase, EC 2.7.4.8
   ATP + GMP <=> ADP + GDP  (cytosol_0)
   Genes: (kb|g.1445.peg.3724) or (kb|g.1445.peg.2381)

28. Guanosine 5'-monophosphate phosphohydrolase, EC 3.1.3.5
   H2O + GMP => Phosphate + H+ + Guanosine  (cytosol_0)
   Genes: kb|g.1445.peg.3322

29. guanosine:orthophosphate ribosyltransferase, EC 2.4.2.1, 2.4.2.15
   Phosphate + H+ + Guanosine <=> Guanine + Ribose 1-phosphate  (cytosol_0)
   Genes: (kb|g.1445.peg.1395) or (kb|g.1445.peg.3412)

30. Guanine aminohydrolase, EC 3.5.4.3
   H2O + H+ + Guanine => NH3 + XAN  (cytosol_0)
   Genes: kb|g.1445.peg.1764

31. XMP:pyrophosphate phosphoribosyltransferase, EC 2.4.2.22, 2.4.2.8
   PRPP + XAN => PPi + XMP  (cytosol_0)
   Genes: kb|g.1445.peg.1902

32. Xanthosine-5'-phosphate:L-glutamine amido-ligase (AMP-forming), EC 6.3.5.2
   H2O + ATP + L-Glutamine + XMP => PPi + AMP + L-Glutamate + H+ + GMP  (cytosol_0)
   Genes: kb|g.1445.peg.1812

33. ATP:inosine 5'-phosphotransferase, EC 2.7.1.73
   ATP + Guanosine <=> ADP + GMP  (cytosol_0)
   Genes: kb|g.1445.peg.3889

34. IMP:NAD+ oxidoreductase, EC 1.1.1.205
   H2O + NAD + IMP <=> NADH + H+ + XMP  (cytosol_0)
   Genes: kb|g.1445.peg.1047

35. Xanthosine 5'-phosphate phosphohydrolase, EC 3.1.3.5
   H2O + XMP => Phosphate + H+ + Xanthosine  (cytosol_0)
   Genes: kb|g.1445.peg.3322

36. Adenosine:orthophosphate ribosyltransferase, EC 2.4.2.1
   Phosphate + H+ + Adenosine <=> Adenine + Ribose 1-phosphate  (cytosol_0)
   Genes: (kb|g.1445.peg.1395) or (kb|g.1445.peg.3412)

37. Adenine aminohydrolase, EC 3.5.4.2
   H2O + H+ + Adenine => NH3 + HYXN  (cytosol_0)
   Genes: kb|g.1445.peg.2902

38. inosine:orthophosphate ribosyltransferase, EC 2.4.2.1, 2.4.2.15
   Phosphate + H+ + Inosine <=> HYXN + Ribose 1-phosphate  (cytosol_0)
   Genes: (kb|g.1445.peg.1395) or (kb|g.1445.peg.3412)

39. AMP phosphoribohydrolase, EC 3.2.2.4
   H2O + AMP <=> ribose-5-phosphate + Adenine  (cytosol_0)
   Genes: kb|g.1445.peg.1231

40. Deoxyadenosine:orthophosphate ribosyltransferase, EC 2.4.2.1
   Phosphate + H+ + Deoxyadenosine <=> Adenine + deoxyribose-1-phosphate  (cytosol_0)
   Genes: (kb|g.1445.peg.1395) or (kb|g.1445.peg.3412)

41. 2',3'-Cyclic AMP 3'-nucleotidohydrolase, EC 3.1.4.16
   H2O + 2',3'-Cyclic AMP => 3'-AMP  (cytosol_0)
   Genes: kb|g.1445.peg.3632

42. 1-(5-Phosphoribosyl)-5-amino-4-carboxyimidazole:L-aspartate ligase, EC 6.3.2.6
   ATP + L-Aspartate + 5'-Phosphoribosyl-4-carboxy-5-aminoimidazole => ADP + Phosphate + 2 H+ + SAICAR  (cytosol_0)
   Genes: kb|g.1445.peg.1493

43. 1-(5'-Phosphoribosyl)-5-amino-4-(N-succinocarboxamide)-imidazole, EC 4.3.2.2
   SAICAR <=> Fumarate + AICAR  (cytosol_0)
   Genes: kb|g.1445.peg.195

44. N6-(1,2-Dicarboxyethyl)AMP AMP-lyase, EC 4.3.2.2
   Adenylosuccinate <=> AMP + Fumarate  (cytosol_0)
   Genes: kb|g.1445.peg.195

45. 10-Formyltetrahydrofolate:5'-phosphoribosyl-5-amino-4-, EC 2.1.2.3
   10-Formyltetrahydrofolate + AICAR <=> Tetrahydrofolate + FAICAR  (cytosol_0)
   Genes: (kb|g.1445.peg.3027) and (kb|g.1445.peg.3027)

46. 10-Formyltetrahydrofolate:5'-phosphoribosylglycinamide, EC 2.1.2.2
   10-Formyltetrahydrofolate + GAR <=> H+ + Tetrahydrofolate + N-Formyl-GAR  (cytosol_0)
   Genes: kb|g.1445.peg.1363

47. 5'-Phosphoribosylformylglycinamide:L-glutamine amido-ligase, EC 6.3.5.3
   H2O + ATP + L-Glutamine + N-Formyl-GAR => ADP + Phosphate + L-Glutamate + H+ + 5'-Phosphoribosylformylglycinamidine  (cytosol_0)
   Genes: unknown gene and (kb|g.1445.peg.1804) and (kb|g.1445.peg.1804)

48. 2-(Formamido)-N1-(5-phosphoribosyl)acetamidine cyclo-ligase, EC 6.3.3.1
   ATP + 5'-Phosphoribosylformylglycinamidine <=> ADP + Phosphate + H+ + AIR  (cytosol_0)
   Genes: kb|g.1445.peg.1230

49. IMP 1,2-hydrolase (decyclizing), EC 2.1.2.3, 3.5.4.10
   H2O + IMP <=> FAICAR  (cytosol_0)
   Genes: (kb|g.1445.peg.3027) and (kb|g.1445.peg.3027)

50. P1,P4-Bis(5'-nucleosyl)-tetraphosphate nucleotidebisphosphohydrolase, EC 3.6.1.41
   H2O + AppppA => 2 ADP  (cytosol_0)
   Genes: kb|g.1445.peg.4595

51. ADPribose ribophosphohydrolase, EC 3.6.1.-, 3.6.1.13, 3.6.1.21
   H2O + ADPribose => AMP + ribose-5-phosphate  (cytosol_0)
   Genes: kb|g.1445.peg.2533

52. ATP:nucleoside-diphosphate phosphatransferase, EC 2.7.4.6
   ATP + IDP <=> ADP + ITP  (cytosol_0)
   Genes: kb|g.1445.peg.1769

53. 2',3'-Cyclic GMP 3'-nucleotidohydrolase, EC 3.1.4.16
   H2O + 2',3'-Cyclic GMP => Gp  (cytosol_0)
   Genes: kb|g.1445.peg.3632

54. Ribonucleotide reductase: GTP, EC 1.17.4.2
   GTP + trdrd => H2O + dGTP + trdox  (cytosol_0)
   Genes: kb|g.1445.peg.3591

55. dGTP triphosphohydrolase, EC 3.1.5.1
   H2O + dGTP <=> H+ + Deoxyguanosine + Triphosphate  (cytosol_0)
   Genes: kb|g.1445.peg.961

56. ATP:nucleoside-diphosphate phosphatransferase, EC 2.7.4.6
   ATP + dGDP <=> ADP + dGTP  (cytosol_0)
   Genes: kb|g.1445.peg.1769

57. 5-Phosphoribosylamine:pyrophosphate phosphoribosyltransferase, EC 2.4.2.14
   H2O + L-Glutamine + PRPP => PPi + L-Glutamate + 5-Phosphoribosylamine  (cytosol_0)
   Genes: kb|g.1445.peg.1855

58. 5-Phospho-D-ribosylamine:glycine ligase (ADP-forming), EC 6.3.4.13
   ATP + Glycine + 5-Phosphoribosylamine => ADP + Phosphate + H+ + GAR  (cytosol_0)
   Genes: kb|g.1445.peg.3312

59. ATP:AMP phosphotransferase, EC 2.7.4.3
   ATP + AMP <=> 2 ADP  (cytosol_0)
   Genes: kb|g.1445.peg.3984

60. 1-(5-Phospho-D-ribosyl)-5-amino-4-imidazolecarboxylate carboxy-lyase, EC 4.1.1.21
   H+ + 5'-Phosphoribosyl-4-carboxy-5-aminoimidazole => CO2 + AIR  (cytosol_0)
   Genes: (kb|g.1445.peg.4506) or (kb|g.1445.peg.4258)

61. Ribonucleotide reductase: GDP, EC 1.17.4.1
   GDP + trdrd => H2O + dGDP + trdox  (cytosol_0)
   Genes: (kb|g.1445.peg.1132) or (kb|g.1445.peg.1052) or ((kb|g.1445.peg.1971) and (kb|g.1445.peg.1081) and (kb|g.1445.peg.1796))

62. ATP:(d)GMP phosphotransferase, EC 2.7.4.12, 2.7.4.8
   ATP + dGMP <=> ADP + dGDP  (cytosol_0)
   Genes: (kb|g.1445.peg.3724) or (kb|g.1445.peg.2381)

63. ATP pyrophosphate-lyase (cyclizing), EC 4.6.1.1
   ATP => PPi + cAMP  (cytosol_0)
   Genes: (kb|g.1445.peg.3350) or (kb|g.1445.peg.2376)

64. 2'-Deoxyguanosine 5'-monophosphate phosphohydrolase, EC 3.1.3.5
   H2O + dGMP => Phosphate + H+ + Deoxyguanosine  (cytosol_0)
   Genes: kb|g.1445.peg.3322

65. Adenosine 5'-monophosphate phosphohydrolase, EC 3.1.3.5
   H2O + AMP => Phosphate + H+ + Adenosine  (cytosol_0)
   Genes: kb|g.1445.peg.3322

66. Adenosine aminohydrolase, EC 3.5.4.4
   H2O + H+ + Adenosine => NH3 + Inosine  (cytosol_0)
   Genes: kb|g.1445.peg.43

67. ATP:inosine 5'-phosphotransferase, EC 2.7.1.73
   ATP + Inosine <=> ADP + IMP  (cytosol_0)
   Genes: kb|g.1445.peg.3889

68. IMP:L-aspartate ligase (GDP-forming), EC 6.3.4.4
   GTP + L-Aspartate + IMP => Phosphate + GDP + 2 H+ + Adenylosuccinate  (cytosol_0)
   Genes: kb|g.1445.peg.3373

69. Inosine 5'-monophosphate phosphohydrolase, EC 3.1.3.5, 3.1.3.99
   H2O + IMP => Phosphate + H+ + Inosine  (cytosol_0)
   Genes: kb|g.1445.peg.3322

70. ATP:nucleoside-diphosphate phosphatransferase, EC 2.7.4.6
   ATP + GDP <=> ADP + GTP  (cytosol_0)
   Genes: kb|g.1445.peg.1769

71. ATP:carbamate phosphotransferase, EC 2.7.2.2
   ATP + CO2 + NH3 <=> ADP + H+ + Carbamoylphosphate  (cytosol_0)
   Genes: (kb|g.1445.peg.2955) or (kb|g.1445.peg.4557) or (kb|g.1445.peg.3597) or (kb|g.1445.peg.3990)

72. ATP phosphohydrolase (protein-secreting), EC 3.6.1.15, 3.6.1.3, 3.6.1.5
   H2O + ATP => ADP + Phosphate + H+  (cytosol_0)
   Genes: unknown gene

73. rxn04457
   H+ + 5-Hydroxy-2-oxo-4-ureido-2,5-dihydro-1H-imidazole-5-carboxylate => CO2 + (R)-Allantoin  (cytosol_0)
   Genes: unknown gene

74. rxn04456, EC 4.1.1.-
   H+ + 5-Hydroxy-2-oxo-4-ureido-2,5-dihydro-1H-imidazole-5-carboxylate => CO2 + Allantoin  (cytosol_0)
   Genes: unknown gene

Genes: kb|g.1445.peg.1230, kb|g.1445.peg.1395, kb|g.1445.peg.3412, kb|g.1445.peg.3591, kb|g.1445.peg.4408, kb|g.1445.peg.4440, kb|g.1445.peg.3889, kb|g.1445.peg.43, kb|g.1445.peg.1717, kb|g.1445.peg.1607, kb|g.1445.peg.3027, kb|g.1445.peg.1902, kb|g.1445.peg.1769, kb|g.1445.peg.2219, kb|g.1445.peg.1728, kb|g.1445.peg.1132, kb|g.1445.peg.1052, kb|g.1445.peg.1971, kb|g.1445.peg.1081, kb|g.1445.peg.1796, kb|g.1445.peg.3984, kb|g.1445.peg.4196, kb|g.1445.peg.3322, kb|g.1445.peg.3724, kb|g.1445.peg.2381, kb|g.1445.peg.3233, kb|g.1445.peg.195, kb|g.1445.peg.3632, kb|g.1445.peg.1493, kb|g.1445.peg.4595, kb|g.1445.peg.1327, kb|g.1445.peg.1226, kb|g.1445.peg.1553, kb|g.1445.peg.1804, kb|g.1445.peg.4273, kb|g.1445.peg.1540, kb|g.1445.peg.2086, kb|g.1445.peg.2533, kb|g.1445.peg.1812, kb|g.1445.peg.1855, kb|g.1445.peg.1047, kb|g.1445.peg.2902, kb|g.1445.peg.1231, kb|g.1445.peg.4506, kb|g.1445.peg.4258, kb|g.1445.peg.3373, kb|g.1445.peg.3350, kb|g.1445.peg.2376, kb|g.1445.peg.1559, kb|g.1445.peg.1363, kb|g.1445.peg.1764, kb|g.1445.peg.961, kb|g.1445.peg.3312, kb|g.1445.peg.2955, kb|g.1445.peg.4557, kb|g.1445.peg.3597, kb|g.1445.peg.3990

Subsystem: Purine metabolism